octane oxidation in an organism or community that the file does not name
Subsystem of GCA_030284685.1 (dienerlab/2026_strain_course), a genome-scale metabolic model of an organism or community that the file does not name. It holds 57 reactions and 2 genes.

1. 2,5-dioxopentanoate:NADP+ 5-oxidoreductase (rxn00196_c0), EC 1.2.1.3
   H2O + NADP + 2,5-Dioxopentanoate <=> 2 H+ + NADPH + 2-Oxoglutarate  (cytosol)
   Genes: JASUZV010000005_1_59 or JASUZV010000009_1_120

2. Acetaldehyde:NAD+ oxidoreductase (rxn00506_c0), EC 1.2.1.3
   H2O + NAD + Acetaldehyde => 2 H+ + NADH + Acetate  (cytosol)
   Genes: JASUZV010000005_1_59 or JASUZV010000009_1_120

3. 3-aminopropanal:NAD+ oxidoreductase (rxn00653_c0), EC 1.2.1.3
   2 H+ + NADH + beta-Alanine <=> H2O + NAD + 3-Aminopropanal  (cytosol)
   Genes: JASUZV010000005_1_59 or JASUZV010000009_1_120

4. Butanoate:CoA ligase (AMP-forming) (rxn00873_c0), EC 6.2.1.2, 6.2.1.3
   ATP + CoA + Butyrate => PPi + H+ + AMP + Butyryl-CoA  (cytosol)

5. Palmitate:CoA ligase (AMP-forming) (rxn00947_c0), EC 6.2.1.2, 6.2.1.3
   ATP + CoA + Palmitate => PPi + H+ + AMP + Palmitoyl-CoA  (cytosol)

6. D-Glyceraldehyde:NAD+ oxidoreductase (rxn01286_c0), EC 1.2.1.3
   H2O + NAD + D-Glyceraldehyde => 2 H+ + NADH + Glycerate  (cytosol)
   Genes: JASUZV010000005_1_59 or JASUZV010000009_1_120

7. 4-Aminobutyraldehyde:NAD+ oxidoreductase (rxn01459_c0), EC 1.2.1.3
   H2O + NADP + 4-Aminobutanal => 2 H+ + NADPH + GABA  (cytosol)
   Genes: JASUZV010000005_1_59 or JASUZV010000009_1_120

8. 4-aminobutanal:NAD+ 1-oxidoreductase (rxn01851_c0), EC 1.2.1.3
   H2O + NAD + 4-Aminobutanal => 2 H+ + NADH + GABA  (cytosol)
   Genes: JASUZV010000005_1_59 or JASUZV010000009_1_120

9. Indole-3-acetaldehyde:NAD+ oxidoreductase (rxn01937_c0), EC 1.2.1.3
   H2O + NAD + Indoleacetaldehyde <=> 2 H+ + NADH + Indoleacetate  (cytosol)
   Genes: JASUZV010000005_1_59 or JASUZV010000009_1_120

10. 2-Propyn-1-al:NAD+ oxidoreductase (rxn02106_c0), EC 1.2.1.3
   H2O + NAD + 2-Propyn-1-al <=> 2 H+ + NADH + Propynoate  (cytosol)
   Genes: JASUZV010000005_1_59 or JASUZV010000009_1_120

11. D-Glucuronolactone:NAD+ oxidoreductase (rxn02122_c0), EC 1.2.1.3
   2 H2O + NAD + Glucurone => 3 H+ + NADH + D-Glucarate  (cytosol)
   Genes: JASUZV010000005_1_59 or JASUZV010000009_1_120

12. 4-Trimethylammoniobutanal:NAD+ 1-oxidoreductase (rxn02350_c0), EC 1.2.1.3
   H2O + NAD + 4-Trimethylammoniobutanal <=> 2 H+ + NADH + gamma-butyrobetaine  (cytosol)
   Genes: JASUZV010000005_1_59 or JASUZV010000009_1_120

13. 3,4-Dihydroxyphenylacetaldehyde:NAD+ oxidoreductase (rxn02364_c0), EC 1.2.1.3
   H2O + NAD + Protocatechuatealdehyde <=> 2 H+ + NADH + Homoprotocatechuate  (cytosol)
   Genes: JASUZV010000005_1_59 or JASUZV010000009_1_120

14. (S)-Methylmalonate semialdehyde:NAD+ oxidoreductase (rxn02729_c0), EC 1.2.1.3
   H2O + NAD + 3-Oxo-2-methylpropanoate <=> 2 H+ + NADH + Methylmalonate  (cytosol)
   Genes: JASUZV010000005_1_59 or JASUZV010000009_1_120

15. Imidazole acetaldehyde:NAD+ oxidoreductase (rxn02853_c0), EC 1.2.1.3
   H2O + NAD + Imidazole acetaldehyde <=> 2 H+ + NADH + 4-Imidazoleacetate  (cytosol)
   Genes: JASUZV010000005_1_59 or JASUZV010000009_1_120

16. 3alpha,7alpha-Dihydroxy-5beta-cholestan-26-al:NAD+ oxidoreductase (rxn03106_c0), EC 1.2.1.3
   H2O + NAD + 3alpha,7alpha-Dihydroxy-5beta-cholestan-26-al <=> 2 H+ + NADH + 3alpha,7alpha-Dihydroxy-5beta-cholestanate  (cytosol)
   Genes: JASUZV010000005_1_59 or JASUZV010000009_1_120

17. 3,4-Dihydroxymandelaldehyde:NAD+ oxidoreductase (rxn03335_c0), EC 1.2.1.3
   H2O + NAD + 3,4-Dihydroxymandelaldehyde <=> 2 H+ + NADH + Dihydroxymandelic acid  (cytosol)
   Genes: JASUZV010000005_1_59 or JASUZV010000009_1_120

18. 3-Methoxy-4-hydroxyphenylglycolaldehyde:NAD+ oxidoreductase (rxn03343_c0), EC 1.2.1.3
   H2O + NAD + 3-Methoxy-4-hydroxyphenylglycolaldehyde <=> 2 H+ + NADH + Vanillylmandelic acid  (cytosol)
   Genes: JASUZV010000005_1_59 or JASUZV010000009_1_120

19. 5-Hydroxyindoleacetaldehyde:NAD+ oxidoreductase (rxn03354_c0), EC 1.2.1.3
   H2O + NAD + 5-Hydroxyindoleacetaldehyde <=> 2 H+ + NADH + 5-Hydroxyindoleacetate  (cytosol)
   Genes: JASUZV010000005_1_59 or JASUZV010000009_1_120

20. N4-Acetylaminobutanal:NAD+ oxidoreductase (rxn03423_c0), EC 1.2.1.3
   H2O + NAD + N4-Acetylaminobutanal <=> 2 H+ + NADH + 4-Acetamidobutanoate  (cytosol)
   Genes: JASUZV010000005_1_59 or JASUZV010000009_1_120

21. Chloroacetaldehyde:NAD+ oxidoreductase (rxn03598_c0), EC 1.2.1.3
   H2O + NAD + 2-Chloroethanal <=> 2 H+ + NADH + Chloroacetic acid  (cytosol)
   Genes: JASUZV010000009_1_120

22. Aldehyde:NAD+ oxidoreductase (rxn04234_c0), EC 1.2.1.3
   H2O + NAD + Perillaldehyde <=> 2 H+ + NADH + Perillic acid  (cytosol)
   Genes: JASUZV010000005_1_59 or JASUZV010000009_1_120

23. FACOAL140(ISO) (rxn05247_c0), EC 6.2.1.2, 6.2.1.3
   ATP + CoA + fa1 => PPi + AMP + fa1coa  (cytosol)

24. FACOAL150(anteiso) (rxn05248_c0), EC 6.2.1.2, 6.2.1.3
   ATP + CoA + fa4 => PPi + AMP + fa4coa  (cytosol)

25. FACOAL150(ISO) (rxn05249_c0), EC 6.2.1.2, 6.2.1.3
   ATP + CoA + fa3 => PPi + AMP + fa3coa  (cytosol)

26. FACOAL160(ISO) (rxn05250_c0), EC 6.2.1.2, 6.2.1.3
   ATP + CoA + fa6 => PPi + AMP + fa6coa  (cytosol)

27. FACOAL170(anteiso) (rxn05251_c0), EC 6.2.1.2, 6.2.1.3
   ATP + CoA + fa12 => PPi + AMP + fa12coa  (cytosol)

28. FACOAL170(ISO) (rxn05252_c0), EC 6.2.1.2, 6.2.1.3
   ATP + CoA + fa11 => PPi + AMP + fa11coa  (cytosol)

29. acyl-coenzyme A ligase (rxn05736_c0), EC 6.2.1.2, 6.2.1.3
   ATP + CoA + Myristic acid => PPi + H+ + AMP + Myristoyl-CoA  (cytosol)

30. fatty-acid-CoA ligase (decanoate transport via vectoral Co-A coupling) (rxn08448_c0), EC 6.2.1.2, 6.2.1.3
   ATP [cytosol] + CoA [cytosol] + H+ [extracellular space] + Decanoate [extracellular space] => PPi [cytosol] + 2 H+ [cytosol] + AMP [cytosol] + Decanoyl-CoA [cytosol]

31. fatty-acid-CoA ligase (dodecanoate transport via vectoral Co-A coupling) (rxn08449_c0), EC 6.2.1.2, 6.2.1.3
   ATP [cytosol] + CoA [cytosol] + H+ [extracellular space] + ddca [extracellular space] => PPi [cytosol] + 2 H+ [cytosol] + AMP [cytosol] + Lauroyl-CoA [cytosol]

32. fatty-acid-CoA ligase (tetradecanoate transport via vectoral Co-A coupling) (rxn08450_c0), EC 6.2.1.2, 6.2.1.3
   ATP [cytosol] + CoA [cytosol] + H+ [extracellular space] + Myristic acid [extracellular space] => PPi [cytosol] + 2 H+ [cytosol] + AMP [cytosol] + Myristoyl-CoA [cytosol]

33. fatty-acid-CoA ligase (tetradecenoate transport via vectoral Co-A coupling) (rxn08451_c0), EC 6.2.1.2, 6.2.1.3
   ATP [cytosol] + CoA [cytosol] + H+ [extracellular space] + tetradecenoate [extracellular space] => PPi [cytosol] + H+ [cytosol] + AMP [cytosol] + Tetradecenoyl-CoA [cytosol]

34. fatty-acid-CoA ligase (hexadecanoate transport via vectoral Co-A coupling) (rxn08452_c0), EC 6.2.1.2, 6.2.1.3
   ATP [cytosol] + CoA [cytosol] + H+ [extracellular space] + Palmitate [extracellular space] => PPi [cytosol] + 2 H+ [cytosol] + AMP [cytosol] + Palmitoyl-CoA [cytosol]

35. fatty-acid-CoA ligase (hexadecenoate transport via vectoral Co-A coupling) (rxn08453_c0), EC 6.2.1.2, 6.2.1.3
   ATP [cytosol] + CoA [cytosol] + H+ [extracellular space] + hexadecenoate [extracellular space] => PPi [cytosol] + H+ [cytosol] + AMP [cytosol] + Hexadecenoyl-CoA [cytosol]

36. fatty-acid-CoA ligase (octadecanoate transport via vectoral Co-A coupling) (rxn08454_c0), EC 6.2.1.2, 6.2.1.3
   ATP [cytosol] + CoA [cytosol] + H+ [extracellular space] + ocdca [extracellular space] => PPi [cytosol] + 2 H+ [cytosol] + AMP [cytosol] + strcoa [cytosol]

37. fatty-acid-CoA ligase (octadecenoate transport via vectoral Co-A coupling) (rxn08455_c0), EC 6.2.1.2, 6.2.1.3
   ATP [cytosol] + CoA [cytosol] + H+ [extracellular space] + octadecenoate [extracellular space] => PPi [cytosol] + H+ [cytosol] + AMP [cytosol] + Octadecenoyl-CoA [cytosol]

38. fatty-acid-CoA ligase (hexanoate transport via vectoral Co-A coupling) (rxn08456_c0), EC 6.2.1.2, 6.2.1.3
   ATP [cytosol] + CoA [cytosol] + H+ [extracellular space] + Hexanoate [extracellular space] => PPi [cytosol] + 2 H+ [cytosol] + AMP [cytosol] + Hexanoyl-CoA [cytosol]

39. fatty-acid-CoA ligase (octanoate transport via vectoral Co-A coupling) (rxn08457_c0), EC 6.2.1.2, 6.2.1.3
   ATP [cytosol] + CoA [cytosol] + H+ [extracellular space] + octanoate [extracellular space] => PPi [cytosol] + 2 H+ [cytosol] + AMP [cytosol] + Octanoyl-CoA [cytosol]

40. fatty-acid--CoA ligase (octadecynoate) (rxn09447_c0), EC 6.2.1.2, 6.2.1.3
   ATP + CoA + octadecynoate => PPi + AMP + Octadecynoyl-CoA  (cytosol)

41. acyl-coenzyme A ligase (rxn09449_c0), EC 6.2.1.2, 6.2.1.3
   ATP + CoA + ocdca => PPi + H+ + AMP + strcoa  (cytosol)

42. acyl-coenzyme A ligase (rxn09452_c0), EC 6.2.1.2, 6.2.1.3
   ATP + CoA + ddca => PPi + H+ + AMP + Lauroyl-CoA  (cytosol)

43. fatty-acid--CoA ligase (decanoate), peroxisomal (rxn09453_c0), EC 6.2.1.2, 6.2.1.3
   ATP + CoA + Decanoate => PPi + H+ + AMP + Decanoyl-CoA  (cytosol)

44. 1-octanal dehydrogenase (NAD+) (rxn09975_c0), EC 1.2.1.3
   H2O + NAD + octanal <=> 2 H+ + NADH + octanoate  (cytosol)
   Genes: JASUZV010000005_1_59 or JASUZV010000009_1_120

45. octanoyl-CoA ligase (rxn09444_c0), EC 6.2.1.2, 6.2.1.3
   ATP + CoA + octanoate => PPi + H+ + AMP + Octanoyl-CoA  (cytosol)

46. fatty aldehyde dehydrogenase (rxn19124_c0), EC 1.2.1.3
   H2O + NAD + 1-Octanal <=> 2 H+ + NADH + octanoate  (cytosol)
   Genes: JASUZV010000005_1_59 or JASUZV010000009_1_120

47. fatty-acid--CoA ligase (Iso-C16:1) (rxn10019_c0), EC 6.2.1.2, 6.2.1.3
   ATP + CoA + Fatty acid (Iso-C16:1) <=> PPi + H+ + AMP + Iso-C16:1 CoA  (cytosol)

48. fatty-acid--CoA ligase (anteiso-C17:1) (rxn10020_c0), EC 6.2.1.2, 6.2.1.3
   ATP + CoA + Fatty acid (Anteiso-C17:1) <=> PPi + H+ + AMP + Anteiso-C17:1 CoA  (cytosol)

49. fatty-acid--CoA ligase (Iso-C17:1) (rxn10021_c0), EC 6.2.1.2, 6.2.1.3
   ATP + CoA + Fatty acid (Iso-C17:1) <=> PPi + H+ + AMP + Iso-C17:1 CoA  (cytosol)

50. fatty-acid--CoA ligase (Iso-C14:0) (rxn10404_c0), EC 6.2.1.2, 6.2.1.3
   ATP + CoA + fa1 => PPi + AMP + Iso-C14:0 CoA  (cytosol)

51. fatty-acid--CoA ligase (anteiso-C15:0) (rxn10405_c0), EC 6.2.1.2, 6.2.1.3
   ATP + CoA + fa4 => PPi + AMP + Anteiso-C15:0 CoA  (cytosol)

52. fatty-acid--CoA ligase (Iso-C15:0) (rxn10406_c0), EC 6.2.1.2, 6.2.1.3
   ATP + CoA + fa3 => PPi + AMP + Iso-C15:0 CoA  (cytosol)

53. fatty-acid--CoA ligase (Iso-C16:0) (rxn10407_c0), EC 6.2.1.2, 6.2.1.3
   ATP + CoA + fa6 => PPi + AMP + Iso-C16:0 CoA  (cytosol)

54. fatty-acid--CoA ligase (Iso-C17:0) (rxn10409_c0), EC 6.2.1.2, 6.2.1.3
   ATP + CoA + fa11 => PPi + AMP + Iso-C17:0 CoA  (cytosol)

55. octanal dehydrogenase (rxn12234_c0), EC 1.2.1.3
   H2O + NAD + 1-Octanal => 2 H+ + NADH + octanoate  (cytosol)
   Genes: JASUZV010000005_1_59 or JASUZV010000009_1_120

56. acyl coa transferase (c18:1(c9)) (rxn12282_c0), EC 6.2.1.2, 6.2.1.3
   ATP + CoA + Oleate => PPi + H+ + AMP + cis-octadec-9-enoyl-coa  (cytosol)

57. 3-Butyn-1-al:NAD+ oxidoreductase (rxn33160_c0), EC 1.2.1.3
   H2O + NAD + 3-Butyn-1-al <=> 2 H+ + NADH + 3-Butynoate  (cytosol)
   Genes: JASUZV010000005_1_59 or JASUZV010000009_1_120

Genes: JASUZV010000005_1_59, JASUZV010000009_1_120